# Degradation of aromatic compounds - Streptococcus suis ST1 (serotype 1)
KEGG pathway srp01220
Organism: Streptococcus suis ST1 (serotype 1) (Prokaryotes > Bacteria > Bacilli > Streptococcus)
The steps and any description are KEGG's general ones. This genome's genes are matched to them by orthology.
Class: Pathway map

[Reactions]
- Catechol => 2-Hydroxymuconate semialdehyde. Catechol + Oxygen <=> 2-Hydroxymuconate semialdehyde (R00816, EC 1.13.11.2). Catalysed by catechol 2,3-dioxygenase: SSUST1_1552.
- 2-Hydroxymuconate <=> gamma-Oxalocrotonate (R03966, EC 5.3.2.6). Catalysed by 4-oxalocrotonate tautomerase: SSUST1_0995.
- Acetaldehyde => Acetyl-CoA. Acetaldehyde + CoA + NAD+ <=> Acetyl-CoA + NADH + H+ (R00228, EC 1.2.1.10). Catalysed by acetaldehyde dehydrogenase / alcohol dehydrogenase: SSUST1_0277.
- 4-Methylcatechol => 2-Hydroxy-5-methyl-cis,cis-muconic semialdehyde. 4-Methylcatechol + Oxygen <=> 2-Hydroxy-5-methyl-cis,cis-muconic semialdehyde (R05295, EC 1.13.11.2). Catalysed by catechol 2,3-dioxygenase: SSUST1_1552.
- 2-Hydroxy-5-methyl-cis,cis-muconate <=> 2-Oxo-5-methyl-cis-muconate (R05389, EC 5.3.2.6). Catalysed by 4-oxalocrotonate tautomerase: SSUST1_0995.
- 2,3-Dihydroxytoluene => 2-Hydroxy-6-keto-2,4-heptadienoate. 2,3-Dihydroxytoluene + Oxygen <=> 2-Hydroxy-6-keto-2,4-heptadienoate (R04089, EC 1.13.11.2). Catalysed by catechol 2,3-dioxygenase: SSUST1_1552.
- 3-Vinylcatechol => 2-Hydroxy-6-oxoocta-2,4,7-trienoate. 3-Vinylcatechol + Oxygen <=> 2-Hydroxy-6-oxoocta-2,4,7-trienoate (R05404, EC 1.13.11.2). Catalysed by catechol 2,3-dioxygenase: SSUST1_1552.
- 1-Hydroxymethylnaphthalene => 1-Naphthaldehyde. 1-Hydroxymethylnaphthalene + NAD+ <=> 1-Naphthaldehyde + NADH + H+ (R06917, EC 1.1.1.1). Catalysed by acetaldehyde dehydrogenase / alcohol dehydrogenase: SSUST1_0277; alcohol dehydrogenase, propanol-preferring: adhA (SSUST1_0276).
- (2-Naphthyl)methanol => 2-Naphthaldehyde. (2-Naphthyl)methanol + NAD+ <=> 2-Naphthaldehyde + NADH + H+ (R06927, EC 1.1.1.1). Catalysed by acetaldehyde dehydrogenase / alcohol dehydrogenase: SSUST1_0277; alcohol dehydrogenase, propanol-preferring: adhA.
